One subsystem of AGORA2 Clostridium difficile CD196, a genome-scale metabolic model of Clostridium difficile CD196, version 2.01: 12 reactions and 11 genes.

1. 4-hydroxyphenylacetate decarboxylase (yielding 4-methylcatechol), EC 4.1.1.83
   (3,4-dihydroxyphenyl)acetate + H+ -> 4-Methylcatechol + CO2  (cytosol)

2. 5 carboxy 2 oxohept 3 enedioate decarboxylation, EC 4.1.1.68
   5-Carboxy-2-oxohept-3-enedioate + H+ -> 2-Hydroxyhepta-2-4-dienedioate + CO2  (cytosol)
   Genes: 645462.11.peg.845
   MetaNetX MNXR85217

3. Arogenate dehydrogenase (NAD+), EC 1.3.1.43
   L-Arogenate + NAD+ <-> CO2 + NADH + L-tyrosine  (cytosol)
   Genes: 645462.3.1846_24.peg
   MetaNetX MNXR7251

4. 2-iminoacetate synthase
   S-Adenosyl-L-methionine + NADPH + L-tyrosine <-> 5-Deoxyadenosine + H+ + Iminoglycine + L-methionine + NADP+ + p-Cresol  (cytosol)
   Genes: 645462.3.1707.peg

5. Tyrosine Transaminase, EC 2.6.1.1, 2.6.1.5, 2.6.1.57, 2.6.1.9
   2-Oxoglutarate + L-tyrosine <-> 3-(4-hydroxyphenyl)pyruvate + L-glutamate  (cytosol)
   Genes: 645462.3.120_21.peg or 645462.3.1475_20.peg or 645462.3.2332_21_16.peg or 645462.3.2332_21_16.peg or 645462.3.2466_17.peg or 645462.3.2794_21_16.peg or 645462.3.2794_21_16.peg
   KEGG R00734; MetaNetX MNXR105000

6. 4-hydroxyphenylpyruvate decarboxylase
   3-(4-hydroxyphenyl)pyruvate + H+ -> (4-hydroxyphenyl)acetaldehyde + CO2  (cytosol)

7. 4-Hydroxyphenylacetaldehyde:NADP+ Oxidoreductase, EC 1.2.1.5
   (4-hydroxyphenyl)acetaldehyde + H2O + NADP+ <-> 4-hydroxyphenylacetate + 2 H+ + NADPH  (cytosol)

8. 4-hydroxyphenylacetate decarboxylase, EC 4.1.1.83
   4-hydroxyphenylacetate -> CO2 + p-Cresol  (cytosol)
   Genes: 645462.3.168_39.peg or 645462.3.169_40.peg

9. phenylacetate-CoA ligase (hydroxyphenylacetate), EC 6.2.1.-
   4-hydroxyphenylacetate + ATP + CoA <-> AMP + 4-Hydroxyphenylacetyl-CoA + Diphosphate  (cytosol)

10. indolepyruvate ferredoxin oxidoreductase (hydroxyphenylpyvurate), EC 1.2.7.8
   3-(4-hydroxyphenyl)pyruvate + CoA + Oxidized ferredoxin + H+ <-> CO2 + Reduced ferredoxin + 4-Hydroxyphenylacetyl-CoA  (cytosol)

11. prephenate dehydrogenase, EC 1.3.1.12
   NAD+ + Prephenate -> 3-(4-hydroxyphenyl)pyruvate + CO2 + NADH  (cytosol)
   Genes: 645462.3.1846_24.peg
   MetaNetX MNXR4402

12. PrephenateNADP+ oxidoreductase(decarboxylating), EC 1.3.1.13
   NADP+ + Prephenate -> 3-(4-hydroxyphenyl)pyruvate + CO2 + NADPH  (cytosol)
   Genes: 645462.11.peg.1868
   MetaNetX MNXR4403

Genes: 645462.3.1707.peg, 645462.3.168_39.peg, 645462.3.169_40.peg, 645462.11.peg.845, 645462.3.1846_24.peg, 645462.11.peg.1868, 645462.3.120_21.peg, 645462.3.1475_20.peg, 645462.3.2332_21_16.peg, 645462.3.2466_17.peg, 645462.3.2794_21_16.peg

Subsystem: Tyrosine metabolism